Tryptophan metabolism in Arthrobacter sp. Leaf145
Subsystem of Arthrobacter_sp__Leaf145_SEED_model (roschlec/phdproject), a genome-scale metabolic model of Arthrobacter sp. Leaf145. It holds 10 reactions and 9 genes.
The model file names no subsystems; reactions are grouped by the subsystem or pathway that their identifiers have in BiGG, VMH, KEGG or MetaCyc, so a group may be only a fragment of its pathway.

- CO2 + 5-Hydroxykynurenamine <-> H+ + 5-Hydroxykynurenine in the cytosol_0. 5-Hydroxykynurenamine decarboxy-lyase (EC 4.1.1.28), encoded by fig|1736274.4.peg.3569.
- H2O + 3-Hydroxy-L-kynurenine -> L-Alanine + H+ + 3-Hydroxyanthranilate in the cytosol_0. 3-Hydroxy-L-kynurenine hydrolase (EC 3.7.1.3), encoded by fig|1736274.4.peg.2805.
- 4 O2 + 2 3-Hydroxyanthranilate <-> 2 H2O2 + 2 H+ + 2 O2- + Cinnavalininate in the cytosol_0. Hydorogen-peroxide:hydrogen-peroxide oxidoreductase (EC 1.11.1.21, 1.11.1.6), encoded by fig|1736274.4.peg.288 or fig|1736274.4.peg.3235.
- L-Tryptophan + H+ -> CO2 + Tryptamine in the cytosol_0. L-Tryptophan decarboxy-lyase (EC 4.1.1.105, 4.1.1.28), encoded by fig|1736274.4.peg.1372 or fig|1736274.4.peg.3569.
- H2O + NADP + 5-(2'-Formylethyl)-4,6-dihydroxypicolinate <-> NADPH + 2 H+ + 5-(2'-Carboxyethyl)-4,6-dihydroxypicolinate in the cytosol_0. rxn03366 (EC 1.2.1.-), encoded by fig|1736274.4.peg.354.
- H2O + NAD + 5-(2'-Formylethyl)-4,6-dihydroxypicolinate <-> NADH + 2 H+ + 5-(2'-Carboxyethyl)-4,6-dihydroxypicolinate in the cytosol_0. rxn03365 (EC 1.2.1.-), encoded by fig|1736274.4.peg.354.
- H+ + Indolepyruvate -> CO2 + Indoleacetaldehyde in the cytosol_0. 3 indol 3 ylpyruvate carboxy lyase 2 indol 3 ylacetaldehyde forming (EC 4.1.1.43, 4.1.1.74), encoded by fig|1736274.4.peg.1372.
- H+ + 5-Hydroxy-L-tryptophan <-> CO2 + Serotonin in the cytosol_0. 5-Hydroxy-L-tryptophan decarboxy-lyase (EC 4.1.1.28), encoded by fig|1736274.4.peg.3569.
- H2O + Indole-3-acetamide -> NH3 + Indoleacetate in the cytosol_0. Indole-3-acetamide amidohydrolase (EC 3.5.1.4), encoded by fig|1736274.4.peg.1455 or fig|1736274.4.peg.3706.
- O2 + L-Tryptophan -> N-Formylkynurenine in the cytosol_0. L-tryptophan:oxygen 2,3-oxidoreductase (decyclizing) (EC 1.13.11.11, 1.13.11.52), encoded by fig|1736274.4.peg.2806 or fig|1736274.4.peg.2806.